Path2Models BMID000000141604: Ethylbenzene degradation
Organism: Salinispora tropica (strain ATCC BAA-916 / DSM 44818 / CNB-440)
2 reactions and 5 genes.
The model assigns no subsystems; reactions are grouped by the KEGG pathway of their KEGG reaction, so a group may be only a fragment of its pathway. Arrows are two-way because the pipeline did not curate directions.

- CoA + 3-oxo-3-phenylpropionyl-CoA <-> acetyl-CoA(4-) + benzoyl-CoA in the intracellular. R05506 (EC 2.3.1.-, 2.3.1.16), encoded by pcaF [Strop_1359] or STROP_RS07680 [Strop_1527] or STROP_RS22615 [Strop_4479].
- H(+) + NADH(2-) + ethylbenzene + dioxygen <-> cis-1,2-dihydro-3-ethylcatechol + NAD(+) in the intracellular. R05440 (EC 1.14.12.-), encoded by STROP_RS11110 [Strop_2209] or STROP_RS15425 [Strop_3081].